Biosynthesis of secondary metabolites - Porphyromonas crevioricanis (part 1 of 2)
KEGG pathway pcre01110
Organism: Porphyromonas crevioricanis (Prokaryotes > Bacteria > Bacteroidota > Porphyromonas)
Derived from the reference map by orthology, which does not show that the pathway is active here.
Class: Pathway map

Siroheme biosynthesis, glutamyl-tRNA => siroheme (module M00846, complete in this genome):
1) L-Glutamyl-tRNA(Glu) <=> (S)-4-Amino-5-oxopentanoate. L-Glutamyl-tRNA(Glu) + NADPH + H+ <=> (S)-4-Amino-5-oxopentanoate + tRNA(Glu) + NADP+ (R04109, EC 1.2.1.70). Catalysed by glutamyl-tRNA reductase: hemA (NCTC12858_00574).
2) (S)-4-Amino-5-oxopentanoate <=> 5-Aminolevulinate. 5-Aminolevulinate <=> (S)-4-Amino-5-oxopentanoate (R02272, EC 5.4.3.8). Catalysed by glutamate-1-semialdehyde 2,1-aminomutase: hemL (NCTC12858_00578).
3) 5-Aminolevulinate <=> Porphobilinogen. 2 5-Aminolevulinate <=> Porphobilinogen + 2 H2O (R00036, EC 4.2.1.24). Catalysed by porphobilinogen synthase: hemB (NCTC12858_00577).
4) Porphobilinogen <=> Hydroxymethylbilane. 4 Porphobilinogen + H2O <=> Hydroxymethylbilane + 4 Ammonia (R00084, EC 2.5.1.61). Catalysed by hydroxymethylbilane synthase: hemC (NCTC12858_00575).
5) Hydroxymethylbilane <=> Uroporphyrinogen III. Hydroxymethylbilane <=> Uroporphyrinogen III + H2O (R03165, EC 4.2.1.75). Catalysed by uroporphyrinogen-III synthase: NCTC12858_01360; uroporphyrinogen III methyltransferase / synthase: cysG (NCTC12858_00576).
6) Uroporphyrinogen III <=> Precorrin 2. 2 S-Adenosyl-L-methionine + Uroporphyrinogen III <=> 2 S-Adenosyl-L-homocysteine + Precorrin 2 (R03194, EC 2.1.1.107). Catalysed by uroporphyrin-III C-methyltransferase / precorrin-2 dehydrogenase / sirohydrochlorin ferrochelatase: cbiO (NCTC12858_00573); uroporphyrinogen III methyltransferase / synthase: cysG.
7) Precorrin 2 <=> Sirohydrochlorin. Precorrin 2 + NAD+ <=> Sirohydrochlorin + NADH + H+ (R03947, EC 1.3.1.76). Catalysed by uroporphyrin-III C-methyltransferase / precorrin-2 dehydrogenase / sirohydrochlorin ferrochelatase: cbiO.
8) Sirohydrochlorin <=> Siroheme. Siroheme + 2 H+ <=> Fe2+ + Sirohydrochlorin (R02864, EC 4.99.1.4). Catalysed by uroporphyrin-III C-methyltransferase / precorrin-2 dehydrogenase / sirohydrochlorin ferrochelatase: cbiO.

dTDP-L-Rha biosynthesis, Glc-1P => dTDP-L-Rha (module M00793, complete in this genome):
1) D-Glucose 1-phosphate <=> dTDP-glucose. dTTP + D-Glucose 1-phosphate <=> Diphosphate + dTDP-glucose (R02328, EC 2.7.7.24). Catalysed by glucose-1-phosphate thymidylyltransferase: rmlA2 (NCTC12858_00850).
2) dTDP-glucose <=> dTDP-4-oxo-6-deoxy-D-glucose. dTDP-glucose <=> dTDP-4-oxo-6-deoxy-D-glucose + H2O (R06513, EC 4.2.1.46). Catalysed by dTDP-glucose 4,6-dehydratase: rffG (NCTC12858_00912).
3) dTDP-4-oxo-6-deoxy-D-glucose <=> dTDP-4-dehydro-beta-L-rhamnose (R06514, EC 5.1.3.13). Catalysed by dTDP-4-dehydrorhamnose 3,5-epimerase: rfbC (NCTC12858_00911).
4) dTDP-4-dehydro-beta-L-rhamnose <=> dTDP-L-rhamnose. dTDP-L-rhamnose + NADP+ <=> dTDP-4-dehydro-beta-L-rhamnose + NADPH + H+ (R02777, EC 1.1.1.133). Catalysed by dTDP-4-dehydrorhamnose reductase: rmlD (NCTC12858_00216).

Riboflavin biosynthesis, plants and bacteria, GTP => riboflavin/FMN/FAD (module M00125, partly present):
1) GTP <=> 2,5-Diamino-6-(5-phospho-D-ribosylamino)pyrimidin-4(3H)-one. GTP + 4 H2O <=> Formate + 2,5-Diamino-6-(5-phospho-D-ribosylamino)pyrimidin-4(3H)-one + 2 Orthophosphate (R00425, EC 3.5.4.25). Catalysed by 3,4-dihydroxy 2-butanone 4-phosphate synthase / GTP cyclohydrolase II: ribBA (NCTC12858_01459).
2) 2,5-Diamino-6-(5-phospho-D-ribosylamino)pyrimidin-4(3H)-one <=> 5-Amino-6-(5'-phosphoribosylamino)uracil. 2,5-Diamino-6-(5-phospho-D-ribosylamino)pyrimidin-4(3H)-one + H2O <=> 5-Amino-6-(5'-phosphoribosylamino)uracil + Ammonia (R03459, EC 3.5.4.26). Catalysed by diaminohydroxyphosphoribosylaminopyrimidine deaminase / 5-amino-6-(5-phosphoribosylamino)uracil reductase: ribD_2 (NCTC12858_01535).
3) 5-Amino-6-(5'-phosphoribosylamino)uracil <=> 5-Amino-6-(5'-phospho-D-ribitylamino)uracil. 5-Amino-6-(5'-phospho-D-ribitylamino)uracil + NADP+ <=> 5-Amino-6-(5'-phosphoribosylamino)uracil + NADPH + H+ (R03458, EC 1.1.1.193). Catalysed by diaminohydroxyphosphoribosylaminopyrimidine deaminase / 5-amino-6-(5-phosphoribosylamino)uracil reductase: ribD_2.
4) 5-Amino-6-(5'-phospho-D-ribitylamino)uracil <=> 5-Amino-6-(1-D-ribitylamino)uracil. Reaction R07280. No gene is listed for this step.
5) New starting compound: D-Ribulose 5-phosphate <=> L-3,4-Dihydroxybutan-2-one 4-phosphate. D-Ribulose 5-phosphate <=> L-3,4-Dihydroxybutan-2-one 4-phosphate + Formate (R07281, EC 4.1.99.12). Catalysed by 3,4-dihydroxy 2-butanone 4-phosphate synthase / GTP cyclohydrolase II: ribBA.
6) 5-Amino-6-(1-D-ribitylamino)uracil + L-3,4-Dihydroxybutan-2-one 4-phosphate <=> 6,7-Dimethyl-8-(D-ribityl)lumazine. 5-Amino-6-(1-D-ribitylamino)uracil + L-3,4-Dihydroxybutan-2-one 4-phosphate <=> 6,7-Dimethyl-8-(D-ribityl)lumazine + 2 H2O + Orthophosphate (R04457, EC 2.5.1.78). Catalysed by 6,7-dimethyl-8-ribityllumazine synthase: ribH (NCTC12858_01143).
7) 6,7-Dimethyl-8-(D-ribityl)lumazine <=> Riboflavin. 2 6,7-Dimethyl-8-(D-ribityl)lumazine <=> Riboflavin + 5-Amino-6-(1-D-ribitylamino)uracil (R00066, EC 2.5.1.9). Catalysed by riboflavin synthase: ribE (NCTC12858_01408).
8) Riboflavin <=> FMN. ATP + Riboflavin <=> ADP + FMN (R00549, EC 2.7.1.26). Catalysed by riboflavin kinase / FMN adenylyltransferase: ribF (NCTC12858_00932).
9) FMN <=> FAD. ATP + FMN <=> Diphosphate + FAD (R00161, EC 2.7.7.2). Catalysed by riboflavin kinase / FMN adenylyltransferase: ribF.

C5 isoprenoid biosynthesis, non-mevalonate pathway (module M00096, partly present):
1) D-Glyceraldehyde 3-phosphate + Pyruvate <=> 1-Deoxy-D-xylulose 5-phosphate. Pyruvate + D-Glyceraldehyde 3-phosphate <=> 1-Deoxy-D-xylulose 5-phosphate + CO2 (R05636, EC 2.2.1.7). Catalysed by 1-deoxy-D-xylulose-5-phosphate synthase: dxs (NCTC12858_01439).
2) 1-Deoxy-D-xylulose 5-phosphate <=> 2-C-Methyl-D-erythritol 4-phosphate. 2-C-Methyl-D-erythritol 4-phosphate + NADP+ <=> 1-Deoxy-D-xylulose 5-phosphate + NADPH + H+ (R05688, EC 1.1.1.267). Catalysed by 1-deoxy-D-xylulose-5-phosphate reductoisomerase: dxr (NCTC12858_01153).
3) 2-C-Methyl-D-erythritol 4-phosphate <=> 4-(Cytidine 5'-diphospho)-2-C-methyl-D-erythritol. 2-C-Methyl-D-erythritol 4-phosphate + CTP <=> 4-(Cytidine 5'-diphospho)-2-C-methyl-D-erythritol + Diphosphate (R05633, EC 2.7.7.60). Catalysed by 2-C-methyl-D-erythritol 4-phosphate cytidylyltransferase: ispD (NCTC12858_00984).
4) 4-(Cytidine 5'-diphospho)-2-C-methyl-D-erythritol <=> 2-Phospho-4-(cytidine 5'-diphospho)-2-C-methyl-D-erythritol. 4-(Cytidine 5'-diphospho)-2-C-methyl-D-erythritol + ATP <=> 2-Phospho-4-(cytidine 5'-diphospho)-2-C-methyl-D-erythritol + ADP (R05634, EC 2.7.1.148). Catalysed by 4-diphosphocytidyl-2-C-methyl-D-erythritol kinase: ispE (NCTC12858_01651).
5) 2-Phospho-4-(cytidine 5'-diphospho)-2-C-methyl-D-erythritol <=> 2-C-Methyl-D-erythritol 2,4-cyclodiphosphate. 2-Phospho-4-(cytidine 5'-diphospho)-2-C-methyl-D-erythritol <=> 2-C-Methyl-D-erythritol 2,4-cyclodiphosphate + CMP (R05637, EC 4.6.1.12). Catalysed by 2-C-methyl-D-erythritol 2,4-cyclodiphosphate synthase: ispF (NCTC12858_01575).
6) 2-C-Methyl-D-erythritol 2,4-cyclodiphosphate <=> 1-Hydroxy-2-methyl-2-butenyl 4-diphosphate. 2-C-Methyl-D-erythritol 2,4-cyclodiphosphate + 2 Reduced ferredoxin <=> 1-Hydroxy-2-methyl-2-butenyl 4-diphosphate + H2O + 2 Oxidized ferredoxin (R08689, EC 1.17.7.1). Catalysed by (E)-4-hydroxy-3-methylbut-2-enyl-diphosphate synthase: ispG (NCTC12858_01854). Alternatively: 1-Hydroxy-2-methyl-2-butenyl 4-diphosphate + H2O + Oxidized flavodoxin <=> 2-C-Methyl-D-erythritol 2,4-cyclodiphosphate + Reduced flavodoxin (R10859, EC 1.17.7.3). Catalysed by (E)-4-hydroxy-3-methylbut-2-enyl-diphosphate synthase: ispG.
7) 1-Hydroxy-2-methyl-2-butenyl 4-diphosphate <=> Isopentenyl diphosphate. 1-Hydroxy-2-methyl-2-butenyl 4-diphosphate + 2 Reduced ferredoxin + 2 H+ <=> Isopentenyl diphosphate + 2 Oxidized ferredoxin + H2O (R05884, EC 1.17.7.4). Catalysed by 4-hydroxy-3-methylbut-2-en-1-yl diphosphate reductase: ispH (NCTC12858_01770).
8) Isopentenyl diphosphate <=> Dimethylallyl diphosphate. Reaction R01123. No gene is listed for this step.

Heme biosynthesis, plants and bacteria, glutamate => heme (module M00121, partly present):
1) L-Glutamate <=> L-Glutamyl-tRNA(Glu). tRNA(Glu) + L-Glutamate + ATP <=> L-Glutamyl-tRNA(Glu) + Diphosphate + AMP (R05578, EC 6.1.1.17). Catalysed by glutamyl-tRNA synthetase: gltX (NCTC12858_00080).
2) L-Glutamyl-tRNA(Glu) <=> (S)-4-Amino-5-oxopentanoate. Reaction R04109 (hemA), as in step 1 of module M00846.
3) (S)-4-Amino-5-oxopentanoate <=> 5-Aminolevulinate. Reaction R02272 (hemL), as in step 2 of module M00846.
4) 5-Aminolevulinate <=> Porphobilinogen. Reaction R00036 (hemB), as in step 3 of module M00846.
5) Porphobilinogen <=> Hydroxymethylbilane. Reaction R00084 (hemC), as in step 4 of module M00846.
6) Hydroxymethylbilane <=> Uroporphyrinogen III. Reaction R03165 (NCTC12858_01360, cysG), as in step 5 of module M00846.
7) Uroporphyrinogen III <=> Coproporphyrinogen III. Reaction R03197. No gene is listed for this step.
8) Coproporphyrinogen III <=> Protoporphyrinogen IX. Reaction R03220 or R06895. No gene is listed for this step.
9) Protoporphyrinogen IX => Protoporphyrin. Reaction R03222 or R09489 or R12605. No gene is listed for this step.
10) Protoporphyrin <=> Heme. Protoporphyrin + Fe2+ <=> Heme + 2 H+ (R00310, EC 4.98.1.1). Catalysed by protoporphyrin/coproporphyrin ferrochelatase: hemH (NCTC12858_01468).

Lysine biosynthesis, DAP aminotransferase pathway, aspartate => lysine (module M00527, partly present):
1) L-Aspartate <=> 4-Phospho-L-aspartate. ATP + L-Aspartate <=> ADP + 4-Phospho-L-aspartate (R00480, EC 2.7.2.4). Catalysed by aspartate kinase: lysC (NCTC12858_01849).
2) 4-Phospho-L-aspartate <=> L-Aspartate 4-semialdehyde. L-Aspartate 4-semialdehyde + Orthophosphate + NADP+ <=> 4-Phospho-L-aspartate + NADPH + H+ (R02291, EC 1.2.1.11). Catalysed by aspartate-semialdehyde dehydrogenase: asd (NCTC12858_00397).
3) L-Aspartate 4-semialdehyde <=> (2S,4S)-4-Hydroxy-2,3,4,5-tetrahydrodipicolinate. L-Aspartate 4-semialdehyde + Pyruvate <=> (2S,4S)-4-Hydroxy-2,3,4,5-tetrahydrodipicolinate + H2O (R10147, EC 4.3.3.7). Catalysed by 4-hydroxy-tetrahydrodipicolinate synthase: dapA (NCTC12858_00650).
4) (2S,4S)-4-Hydroxy-2,3,4,5-tetrahydrodipicolinate <=> 2,3,4,5-Tetrahydrodipicolinate. 2,3,4,5-Tetrahydrodipicolinate + NAD+ + H2O <=> (2S,4S)-4-Hydroxy-2,3,4,5-tetrahydrodipicolinate + NADH + H+ (R04198, EC 1.17.1.8). Catalysed by 4-hydroxy-tetrahydrodipicolinate reductase: dapB (NCTC12858_00793). Alternatively: 2,3,4,5-Tetrahydrodipicolinate + NADP+ + H2O <=> (2S,4S)-4-Hydroxy-2,3,4,5-tetrahydrodipicolinate + NADPH + H+ (R04199, EC 1.17.1.8). Catalysed by 4-hydroxy-tetrahydrodipicolinate reductase: dapB.
5) 2,3,4,5-Tetrahydrodipicolinate <=> LL-2,6-Diaminoheptanedioate. Reaction R07613. No gene is listed for this step.
6) LL-2,6-Diaminoheptanedioate <=> meso-2,6-Diaminoheptanedioate. Reaction R02735. No gene is listed for this step.
7) meso-2,6-Diaminoheptanedioate <=> L-Lysine. Reaction R00451. No gene is listed for this step.

Shikimate pathway, phosphoenolpyruvate + erythrose-4P => chorismate (module M00022, partly present):
1) Phosphoenolpyruvate + D-Erythrose 4-phosphate <=> 2-Dehydro-3-deoxy-D-arabino-heptonate 7-phosphate. Reaction R01826. No gene is listed for this step.
2) 2-Dehydro-3-deoxy-D-arabino-heptonate 7-phosphate <=> 3-Dehydroquinate. 2-Dehydro-3-deoxy-D-arabino-heptonate 7-phosphate <=> 3-Dehydroquinate + Orthophosphate (R03083, EC 4.2.3.4). Catalysed by 3-dehydroquinate synthase: aroB (NCTC12858_00762).
3) 3-Dehydroquinate <=> 3-Dehydroshikimate. 3-Dehydroquinate <=> 3-Dehydroshikimate + H2O (R03084, EC 4.2.1.10). Catalysed by 3-dehydroquinate dehydratase II: yqhS (NCTC12858_01416).
4) 3-Dehydroshikimate <=> Shikimate. Reaction R02413. No gene is listed for this step.
5) Shikimate <=> Shikimate 3-phosphate. ATP + Shikimate <=> ADP + Shikimate 3-phosphate (R02412, EC 2.7.1.71). Catalysed by shikimate kinase: aroK (NCTC12858_00518).
6) Shikimate 3-phosphate <=> 5-O-(1-Carboxyvinyl)-3-phosphoshikimate. Phosphoenolpyruvate + Shikimate 3-phosphate <=> Orthophosphate + 5-O-(1-Carboxyvinyl)-3-phosphoshikimate (R03460, EC 2.5.1.19). Catalysed by 3-phosphoshikimate 1-carboxyvinyltransferase: aroA (NCTC12858_00004).
7) 5-O-(1-Carboxyvinyl)-3-phosphoshikimate <=> Chorismate. 5-O-(1-Carboxyvinyl)-3-phosphoshikimate <=> Chorismate + Orthophosphate (R01714, EC 4.2.3.5). Catalysed by chorismate synthase: aroC (NCTC12858_01358).

Menaquinone biosynthesis, chorismate (+ polyprenyl-PP) => menaquinol (module M00116, partly present):
1) Chorismate <=> Isochorismate. Reaction R01717. No gene is listed for this step.
2) Isochorismate <=> 2-Succinyl-5-enolpyruvyl-6-hydroxy-3-cyclohexene-1-carboxylate. Isochorismate + 2-Oxoglutarate <=> 2-Succinyl-5-enolpyruvyl-6-hydroxy-3-cyclohexene-1-carboxylate + CO2 (R08165, EC 2.2.1.9). Catalysed by 2-succinyl-5-enolpyruvyl-6-hydroxy-3-cyclohexene-1-carboxylate synthase: menD (NCTC12858_01269).
3) 2-Succinyl-5-enolpyruvyl-6-hydroxy-3-cyclohexene-1-carboxylate <=> (1R,6R)-6-Hydroxy-2-succinylcyclohexa-2,4-diene-1-carboxylate. Reaction R08166. No gene is listed for this step.
4) (1R,6R)-6-Hydroxy-2-succinylcyclohexa-2,4-diene-1-carboxylate <=> 2-Succinylbenzoate. Reaction R04031. No gene is listed for this step.
5) 2-Succinylbenzoate <=> 2-Succinylbenzoyl-CoA. ATP + 2-Succinylbenzoate + CoA <=> AMP + Diphosphate + 2-Succinylbenzoyl-CoA (R04030, EC 6.2.1.26). Catalysed by o-succinylbenzoate---CoA ligase: menE_2 (NCTC12858_01138).
6) 2-Succinylbenzoyl-CoA <=> 1,4-Dihydroxy-2-naphthoyl-CoA. 2-Succinylbenzoyl-CoA <=> 1,4-Dihydroxy-2-naphthoyl-CoA + H2O (R07263, EC 4.1.3.36). Catalysed by naphthoate synthase: menB (NCTC12858_01270).
7) 1,4-Dihydroxy-2-naphthoyl-CoA <=> 1,4-Dihydroxy-2-naphthoate. Reaction R07262. No gene is listed for this step.
8) 1,4-Dihydroxy-2-naphthoate + all-trans-Polyprenyl diphosphate <=> Demethylmenaquinol. all-trans-Polyprenyl diphosphate + 1,4-Dihydroxy-2-naphthoate <=> Demethylmenaquinol + Diphosphate + CO2 (R10757, EC 2.5.1.74). Catalysed by 1,4-dihydroxy-2-naphthoate polyprenyltransferase: menA (NCTC12858_01850).
9) Demethylmenaquinol <=> Menaquinol. Demethylmenaquinol + S-Adenosyl-L-methionine <=> Menaquinol + S-Adenosyl-L-homocysteine (R09736, EC 2.1.1.163). Catalysed by demethylmenaquinone methyltransferase / 2-methoxy-6-polyprenyl-1,4-benzoquinol methylase: ubiE_2 (NCTC12858_01501).

Pantothenate biosynthesis, valine/L-aspartate => pantothenate (module M00119, partly present):
1) L-Valine <=> 3-Methyl-2-oxobutanoic acid. L-Valine + 2-Oxoglutarate <=> 3-Methyl-2-oxobutanoic acid + L-Glutamate (R01214, EC 2.6.1.42). Catalysed by branched-chain amino acid aminotransferase: ilvE (NCTC12858_01764).
2) 3-Methyl-2-oxobutanoic acid <=> 2-Dehydropantoate. 5,10-Methylenetetrahydrofolate + 3-Methyl-2-oxobutanoic acid + H2O <=> Tetrahydrofolate + 2-Dehydropantoate (R01226, EC 2.1.2.11). Catalysed by 3-methyl-2-oxobutanoate hydroxymethyltransferase: panB (NCTC12858_01669).
3) 2-Dehydropantoate <=> (R)-Pantoate. Reaction R02472. No gene is listed for this step.
4) New starting compound: L-Aspartate <=> beta-Alanine. L-Aspartate <=> beta-Alanine + CO2 (R00489, EC 4.1.1.11). Catalysed by aspartate 1-decarboxylase: panD (NCTC12858_00379).
5) (R)-Pantoate + beta-Alanine <=> Pantothenate. ATP + (R)-Pantoate + beta-Alanine <=> AMP + Diphosphate + Pantothenate (R02473, EC 6.3.2.1). Catalysed by pantoate--beta-alanine ligase: panC (NCTC12858_00096).

C10-C20 isoprenoid biosynthesis, bacteria (module M00364, partly present):
1) Dimethylallyl diphosphate + Isopentenyl diphosphate <=> Geranyl diphosphate. Dimethylallyl diphosphate + Isopentenyl diphosphate <=> Diphosphate + Geranyl diphosphate (R01658, EC 2.5.1.1). Catalysed by geranylgeranyl diphosphate synthase, type II: NCTC12858_01126.
2) Geranyl diphosphate + Isopentenyl diphosphate <=> trans,trans-Farnesyl diphosphate. Geranyl diphosphate + Isopentenyl diphosphate <=> Diphosphate + trans,trans-Farnesyl diphosphate (R02003, EC 2.5.1.10). Catalysed by geranylgeranyl diphosphate synthase, type II: NCTC12858_01126.
3) trans,trans-Farnesyl diphosphate + Isopentenyl diphosphate <=> Geranylgeranyl diphosphate. trans,trans-Farnesyl diphosphate + Isopentenyl diphosphate <=> Diphosphate + Geranylgeranyl diphosphate (R02061, EC 2.5.1.29). Catalysed by geranylgeranyl diphosphate synthase, type II: NCTC12858_01126.

Further reactions:
- (S)-3-Methyl-2-oxopentanoic acid <=> L-Isoleucine. L-Isoleucine + 2-Oxoglutarate <=> (S)-3-Methyl-2-oxopentanoic acid + L-Glutamate (R02199, EC 2.6.1.42). Catalysed by branched-chain amino acid aminotransferase: ilvE.
- Glycine <=> L-Serine. 5,10-Methylenetetrahydrofolate + Glycine + H2O <=> Tetrahydrofolate + L-Serine (R00945, EC 2.1.2.1). Catalysed by glycine hydroxymethyltransferase: glyA (NCTC12858_01230).
- Glycine <=> Ammonia. Glycine + Tetrahydrofolate + NAD+ <=> 5,10-Methylenetetrahydrofolate + Ammonia + CO2 + NADH + H+ (R01221, EC 1.4.1.27). Catalysed by glycine cleavage system P protein (glycine dehydrogenase): gcvP (NCTC12858_01187); dihydrolipoyl dehydrogenase: NCTC12858_01596; glycine cleavage system T protein (aminomethyltransferase): gcvT (NCTC12858_01106); glycine cleavage system H protein: gcvH (NCTC12858_01852).
- 2-Methoxy-6-all-trans-polyprenyl-1,4-benzoquinol <=> 5-Methoxy-2-methyl-3-(all-trans-polyprenyl)benzene-1,4-diol. S-Adenosyl-L-methionine + 2-Methoxy-6-all-trans-polyprenyl-1,4-benzoquinol <=> S-Adenosyl-L-homocysteine + 5-Methoxy-2-methyl-3-(all-trans-polyprenyl)benzene-1,4-diol (R09737, EC 2.1.1.201). Catalysed by demethylmenaquinone methyltransferase / 2-methoxy-6-polyprenyl-1,4-benzoquinol methylase: ubiE_2.
- D-Fructose 6-phosphate <=> D-Mannose 6-phosphate. D-Mannose 6-phosphate <=> D-Fructose 6-phosphate (R00772, EC 5.3.1.8). Catalysed by mannose-6-phosphate isomerase: yvyI (NCTC12858_00118).
- D-Mannose 6-phosphate <=> D-Mannose 1-phosphate (R01818, EC 5.4.2.8). Catalysed by phosphomannomutase: algC (NCTC12858_01661).
- D-Mannose 1-phosphate <=> GDP-mannose. GTP + D-Mannose 1-phosphate <=> Diphosphate + GDP-mannose (R00885, EC 2.7.7.13). Catalysed by mannose-1-phosphate guanylyltransferase: rfbM (NCTC12858_01869).
- Anthraniloyl-CoA <=> 2-Methylquinolin-4-ol. Anthraniloyl-CoA + 2 Malonyl-CoA <=> 2-Methylquinolin-4-ol + 3 CO2 + 3 CoA (R12049, EC 2.3.1.-). Catalysed by acyl carrier protein: acpP (NCTC12858_00409).
- L-Methionine <=> S-Adenosyl-L-methionine. Orthophosphate + Diphosphate + S-Adenosyl-L-methionine <=> ATP + L-Methionine + H2O (R00177, EC 2.5.1.6). Catalysed by S-adenosylmethionine synthetase: metK (NCTC12858_00559).
- (S)-Malate <=> Oxaloacetate. (S)-Malate + NAD+ <=> Oxaloacetate + NADH + H+ (R00342, EC 1.1.1.37). Catalysed by malate dehydrogenase: mdh (NCTC12858_01405).
- ADP-glucose <=> Amylose. ADP-glucose + Amylose <=> ADP + Amylose (R02421, EC 2.4.1.21). Catalysed by starch synthase: NCTC12858_00416.
- L-Glutamine <=> Carbamoyl phosphate. 2 ATP + L-Glutamine + HCO3- + H2O <=> 2 ADP + Orthophosphate + L-Glutamate + Carbamoyl phosphate (R00575, EC 6.3.5.5). Catalysed by carbamoyl-phosphate synthase large subunit: carB (NCTC12858_01550); carbamoyl-phosphate synthase small subunit: carA (NCTC12858_01548).
- Chorismate <=> Anthranilate. Chorismate + Ammonia <=> Anthranilate + Pyruvate + H2O (R00985, EC 4.1.3.27). Catalysed by anthranilate synthase component II: trpG (NCTC12858_00626).
- Chorismate <=> Anthranilate. Chorismate + L-Glutamine <=> Anthranilate + Pyruvate + L-Glutamate (R00986, EC 4.1.3.27). Catalysed by anthranilate synthase component II: trpG.
- Chorismate <=> Prephenate (R01715, EC 5.4.99.5). Catalysed by chorismate mutase: aroF (NCTC12858_01090).
- trans,trans-Farnesyl diphosphate <=> di-trans,poly-cis-Undecaprenyl diphosphate. trans,trans-Farnesyl diphosphate + 8 Isopentenyl diphosphate <=> di-trans,poly-cis-Undecaprenyl diphosphate + 8 Diphosphate (R06447, EC 2.5.1.31). Catalysed by undecaprenyl diphosphate synthase: uppS (NCTC12858_00030).
